Transport [c, g] in Saccharomyces cerevisiae S288C
Subsystem of The Consensus Genome-Scale Metabolic Model of Yeast (hongzhonglu/digital_cell_course), a genome-scale metabolic model of Saccharomyces cerevisiae S288C. It holds 14 reactions and 2 genes.

- GDP-alpha-D-mannose [cytoplasm] + GMP [Golgi] => GDP-alpha-D-mannose [Golgi] + GMP [cytoplasm]. GDP-mannose antiport, encoded by VRG4 [YGL225W]. PMID 9395539. MetaNetX MNXR100090.
- GDP-alpha-D-mannose [cytoplasm] <=> GDP-alpha-D-mannose [Golgi]. GDP-alpha-D-mannose transport, encoded by VRG4 [YGL225W]. MetaNetX MNXR131177.
- UDP-D-galactose [cytoplasm] => UDP-D-galactose [Golgi]. UDPgalactose transport, encoded by HUT1 [YPL244C]. PMID 11284009. MetaNetX MNXR105061.
- GDP [Golgi] <=> GDP [cytoplasm]. GDP transport, no gene assigned. MetaNetX MNXR100096.
- H+ [cytoplasm] <=> H+ [Golgi]. H+ diffusion, no gene assigned. MetaNetX MNXR100765.
- H2O [cytoplasm] <=> H2O [Golgi]. water diffusion, no gene assigned. MetaNetX MNXR98641.
- ceramide backbone [Golgi] => ceramide backbone [cytoplasm]. ceramide transport, no gene assigned. pseudo-reaction part of the SLIMEr formalism (PR #112); units in mg/gDWh
- inositol phosphomannosylinositol phosphoceramide backbone [Golgi] => inositol phosphomannosylinositol phosphoceramide backbone [cytoplasm]. inositol phosphomannosylinositol phosphoceramide transport, no gene assigned. pseudo-reaction part of the SLIMEr formalism (PR #112); units in mg/gDWh
- inositol-P-ceramide backbone [Golgi] => inositol-P-ceramide backbone [cytoplasm]. inositol-P-ceramide transport, no gene assigned. pseudo-reaction part of the SLIMEr formalism (PR #112); units in mg/gDWh
- mannosylinositol phosphorylceramide backbone [Golgi] => mannosylinositol phosphorylceramide backbone [cytoplasm]. mannosylinositol phosphorylceramide transport, no gene assigned. pseudo-reaction part of the SLIMEr formalism (PR #112); units in mg/gDWh
- phosphate [cytoplasm] <=> phosphate [Golgi]. phosphate transport, no gene assigned. MetaNetX MNXR102871. added after Gapfilling (PR #185); rhea:32823; unknown transporter
- UDP [cytoplasm] <=> UDP [Golgi]. UDP transport, no gene assigned. MetaNetX MNXR105076. added after Gapfilling (PR #185); unknown transporter
- UMP [cytoplasm] <=> UMP [Golgi]. UMP transport, no gene assigned. MetaNetX MNXR105127. added after Gapfilling (PR #185); rhea:27926; unknown transporter
- UDP-N-acetyl-alpha-D-glucosamine [cytoplasm] <=> UDP-N-acetyl-alpha-D-glucosamine [Golgi]. UDP-N-acetyl-alpha-D-glucosamine transport, no gene assigned. MetaNetX MNXR105021. added after Gapfilling (PR #185); seed:rxn09342; unknown transporter